One subsystem of Lactobacillus johnsonii strain UBA1155 (Tjmoutinho/Lactobacillus), a genome-scale metabolic model of Lactobacillus johnsonii: 4 reactions and 3 genes.
The model file names no subsystems; reactions are grouped by the subsystem or pathway that their identifiers have in BiGG, VMH, KEGG or MetaCyc, so a group may be only a fragment of its pathway.

1. beta-D-Galactosyl-1,4-beta-D-glucosylceramide galactohydrolase, EC 3.2.1.23
   H2O + LacCer <-> Galactose + Glucocerebroside  (cytosol)
   Genes: 33959_._345_._peg_._1095

2. beta-D-Galactosyl-1,4-beta-D-glucosylceramide galactohydrolase, EC 3.2.1.23
   H2O + LacCer <-> beta D-Galactose + Glucocerebroside  (cytosol)
   Genes: 33959_._345_._peg_._1095

3. Sphingomyelin cholinephosphohydrolase, EC 3.1.4.12
   H2O + Sphingomyelin <-> H+ + Ceramide + Phosphocholine  (cytosol)
   Genes: 33959_._345_._peg_._1397

4. Acylneuraminyl hydrolase, EC 3.2.1.18
   Neu5Ac + Cerebroside <-> H2O + GM4  (cytosol)
   Genes: 33959_._345_._peg_._370

Genes: 33959_._345_._peg_._1095, 33959_._345_._peg_._1397, 33959_._345_._peg_._370

Subsystem: Sphingolipid metabolism